Path2Models BMID000000142133: Cyanoamino acid metabolism
Organism: Caldisphaera lagunensis (strain DSM 15908 / JCM 11604 / IC-154)
3 reactions and 3 genes.
The model assigns no subsystems; reactions are grouped by the KEGG pathway of their KEGG reaction, so a group may be only a fragment of its pathway. Arrows are two-way because the pipeline did not curate directions.

1. 5,10-Methylenetetrahydrofolate:glycine hydroxymethyltransferase (MNXR2619_i), EC 2.1.2.1
   (6R)-5,10-methylenetetrahydrofolate + H2O + glycine <=> L-serine + (6S)-5,6,7,8-tetrahydrofolate  (intracellular)
   Genes: glyA [Calag_1193] or gcvT [Calag_1559]
   KEGG R00945

2. L-aspartate:ammonia ligase (AMP-forming) (MNXR844_i), EC 6.3.1.1, 6.3.5.4
   H(+) + diphosphate(3-) + AMP + L-asparagine zwitterion <=> NH4(+) + ATP + L-aspartate(1-)  (intracellular)
   Genes: CALAG_RS05490 [Calag_1125]
   KEGG R00483

3. L-Asparagine amidohydrolase (MNXR842_i), EC 3.5.1.1, 3.5.1.38, 3.5.5.4
   NH4(+) + L-aspartate(1-) <=> L-asparagine zwitterion + H2O  (intracellular)
   Genes: CALAG_RS05490 [Calag_1125]
   KEGG R00485

Genes: glyA, gcvT, CALAG_RS05490